AGORA2 Escherichia coli P0302293 6: Purine synthesis
Organism: Escherichia coli P0302293 6
13 reactions and 12 genes.

reaction | equation | compartment | EC | gene rule | PMID
ADSL1r: adenylsuccinate lyase | N6-(1,2-Dicarboxyethyl)-AMP ⇌ AMP + Fumarate | cytosol | 4.3.2.2 | ECP03022936_RS17525 | -
ADSL2r: adenylosuccinate lyase | (S)-2-[5-Amino-1-(5-phospho-D-ribosyl)imidazole-4-carboxamido]succinate ⇌ 5-Amino-1-(5-Phospho-D-ribosyl)imidazole-4-carboxamide + Fumarate | cytosol | 4.3.2.2 | ECP03022936_RS17525 | -
AICART: Phosphoribosylaminoimidazolecarboxamide Formyltransferase | 10-Formyltetrahydrofolate + 5-Amino-1-(5-Phospho-D-ribosyl)imidazole-4-carboxamide ⇌ 5-Formamido-1-(5-phospho-D-ribosyl)imidazole-4-carboxamide + 5,6,7,8-Tetrahydrofolate | cytosol | 2.1.2.3 | 1116076.3.4396_12.peg | -
IMPC: IMP Cyclohydrolase | Water + IMP ⇌ 5-Formamido-1-(5-phospho-D-ribosyl)imidazole-4-carboxamide | cytosol | 2.1.2.3, 3.5.4.10 | 1116076.3.4396_12.peg | -
GLUPRT: Glutamine Phosphoribosyldiphosphate Amidotransferase | L-glutamine + Water + 5-Phospho-alpha-D-ribose 1-diphosphate → L-glutamate + Diphosphate + 5-Phospho-beta-D-ribosylamine | cytosol | 2.4.2.14 | 1116076.3.2573.peg | -
PRAGS: phosphoribosylglycinamide synthetase | ATP + Glycine + 5-Phospho-beta-D-ribosylamine → ADP + N1-(5-Phospho-D-ribosyl)glycinamide + proton + hydrogenphosphate | cytosol | 6.3.4.13 | 1116076.3.4395.peg | -
GARFTi: phosphoribosylglycinamide formyltransferase, irreversible | 10-Formyltetrahydrofolate + N1-(5-Phospho-D-ribosyl)glycinamide → N2-Formyl-N1-(5-phospho-D-ribosyl)glycinamide + proton + 5,6,7,8-Tetrahydrofolate | cytosol | 2.1.2.2 | 1116076.3.2072_4.peg or 1116076.3.2762_3.peg | -
PRFGS: Phosphoribosylformylglycinamidine Synthase | ATP + N2-Formyl-N1-(5-phospho-D-ribosyl)glycinamide + L-glutamine + Water → ADP + 2-(Formamido)-N1-(5-phospho-D-ribosyl)acetamidine + L-glutamate + proton + hydrogenphosphate | cytosol | 6.3.5.3 | 1116076.3.2824_5_6.peg or 1116076.3.2824_5_6.peg | -
PRAIS: phosphoribosylaminoimidazole synthase | ATP + 2-(Formamido)-N1-(5-phospho-D-ribosyl)acetamidine → ADP + 5-amino-1-(5-phospho-D-ribosyl)imidazole + 2 proton + hydrogenphosphate | cytosol | 6.3.3.1 | 1116076.3.2761_8.peg | -
AIRC4: Phosphoribosylaminoimidazole carboxylase | 5-amino-1-(5-phospho-D-ribosyl)imidazole + ATP + Bicarbonate → 5-amino-1-(5-phospho-D-ribosyl)imidazole-4-carboxylate + ADP + proton + hydrogenphosphate | cytosol | 4.1.1.21 | 1116076.3.565_9.peg | -
PRASCSi: phosphoribosylaminoimidazolesuccinocarboxamide synthase | 5-amino-1-(5-phospho-D-ribosyl)imidazole-4-carboxylate + L-aspartate + ATP → (S)-2-[5-Amino-1-(5-phospho-D-ribosyl)imidazole-4-carboxamido]succinate + ADP + proton + hydrogenphosphate | cytosol | 6.3.2.6 | 1116076.3.2734_10.peg | -
GART: GAR transformylase-T | ATP + Formate + N1-(5-Phospho-D-ribosyl)glycinamide → ADP + N2-Formyl-N1-(5-phospho-D-ribosyl)glycinamide + proton + hydrogenphosphate | cytosol | 2.1.2.- | ECP03022936_RS14260 | -
INSK: Insosine Kinase | ATP + Inosine → ADP + proton + IMP | cytosol | 2.7.1.73 | ECP03022936_RS21360 | -

Genes: ECP03022936_RS17525, 1116076.3.4396_12.peg, 1116076.3.565_9.peg, 1116076.3.2072_4.peg, 1116076.3.2762_3.peg, ECP03022936_RS14260, 1116076.3.2573.peg, ECP03022936_RS21360, 1116076.3.4395.peg, 1116076.3.2761_8.peg, 1116076.3.2734_10.peg, 1116076.3.2824_5_6.peg